Riboflavin metabolism in an organism or community that the file does not name
Subsystem of 547043.6.PATRIC.KEGGprot.bhi (csbl/cdifficile_diet_interactions), a genome-scale metabolic model of an organism or community that the file does not name. It holds 7 reactions and 8 genes.
The model file names no subsystems; reactions are grouped by the subsystem or pathway that their identifiers have in BiGG, VMH, KEGG or MetaCyc, so a group may be only a fragment of its pathway.
The model names genes by KEGG entries, such as erm:EYR00_04730. These are probably homologs, not this organism's own genes.

reaction | equation | compartment | EC | gene rule | PMID
rxn31834_c: 5-amino-6-(5-phosphoribitylamino)uracil phosphatase | 5-Amino-6--5-phosphoribitylaminouracil + H2O => 4--1-D-Ribitylamino-5-aminouracil + Phosphate | cytosol | 3.1.3.-, 3.1.3.104 | erm:EYR00_04730 or clt:CM240_0372 or bpum:BW16_05935 or nge:Natgr_0733 | -
rxn33143_c: 5-Amino-6-(5-Phosphoribitylamino)Uracil:Nadp+ 1'-Oxidoreductase | NADP + 5-Amino-6--5-phosphoribitylaminouracil <=> NADPH + H+ + 5-Amino-6--5-phosphoribosylaminouracil | cytosol | 1.1.1.193 | bpsc:BBPC_0445 | -
rxn32287_c: GTP 7,8-8,9-dihydrolase (diphosphate-forming) | 3 H2O + GTP => PPi + Formate + 3 H+ + 2,5-Diamino-6-(5'-phosphoribosylamino)-4-pyrimidineone | cytosol | 3.5.4.25 | vvm:VVMO6_02987 | -
rxn32932_c: 2,5-Diamino-6-hydroxy-4-(5-phosphoribosylamino)-pyrimidine 2-aminohydrolase | 2,5-Diamino-6-(5'-phosphoribosylamino)-4-pyrimidineone + H2O + H+ => 5-Amino-6--5-phosphoribosylaminouracil + NH3 | cytosol | 3.5.4.26 | bpsc:BBPC_0445 | -
rxn38689_c: Fmn Hydrolase | H2O + FMN => Riboflavin + Phosphate + H+ | cytosol | 3.1.3.-, 3.1.3.102, 3.1.3.2 | erm:EYR00_04730 or nge:Natgr_0733 | -
rxn32424_c: ATP:riboflavin 5'-phosphotransferase | ATP + Riboflavin <=> ADP + FMN | cytosol | 2.7.1.26 | bpsc:BBPC_0373 or sbr:SY1_23010 | -
rxn33129_c: ATP:FMN adenylyltransferase | ATP + FMN => PPi + FAD | cytosol | 2.7.7.2 | bpsc:BBPC_0373 or sbr:SY1_23010 | -